One subsystem of KBase model GCF_000300235.2, a genome-scale metabolic model of Thalassospira xiamenensis M-5 = DSM 17429: 16 reactions and 20 genes.
The model file names no subsystems; reactions are grouped by the subsystem or pathway that their identifiers have in BiGG, VMH, KEGG or MetaCyc, so a group may be only a fragment of its pathway.

1. (R)-Glycerate:NAD+ oxidoreductase, EC 1.1.1.60
   NAD + Glycerate <=> NADH + H+ + Tartronate semialdehyde  (cytosol)
   Genes: TH3_RS04525 and TH3_RS08075 and TH3_RS12385
   KEGG R01745

2. hydroxypyruvate aldose-ketose-isomerase, EC 5.3.1.22
   Hydroxypyruvate <=> Tartronate semialdehyde  (cytosol)
   Genes: otnI
   KEGG R01394

3. (R)-Glycerate:NADP+ oxidoreductase, EC 1.1.1.60
   NADP + Glycerate <=> NADPH + H+ + Tartronate semialdehyde  (cytosol)
   Genes: TH3_RS04525 and TH3_RS08075 and TH3_RS12385
   KEGG R01747

4. (R)-3-Hydroxybutanoyl-CoA:NADP+ oxidoreductase, EC 1.1.1.36
   NADP + (R)-3-Hydroxybutanoyl-CoA <=> NADPH + H+ + Acetoacetyl-CoA  (cytosol)
   Genes: phbB and phbB
   KEGG R01977

5. hydrogen-peroxide:hydrogen-peroxide oxidoreductase, EC 1.11.1.21, 1.11.1.6
   2 H2O2 => 2 H2O + O2  (cytosol)
   Genes: katG
   KEGG R00009

6. 4-hydroxy-2-oxoglutarate glyoxylate-lyase (pyruvate-forming), EC 4.1.3.16, 4.1.3.42
   4-Hydroxy-2-oxoglutarate <=> Pyruvate + Glyoxalate  (cytosol)
   Genes: TH3_RS05795
   KEGG R00470

7. Glycolate:NADP+ oxidoreductase, EC 1.1.1.26, 1.1.1.79
   NADP + Glycolate <=> NADPH + Glyoxalate + H+  (cytosol)
   Genes: TH3_RS02805 and TH3_RS02555
   KEGG R00465

8. Glycolate:NAD+ oxidoreductase, EC 1.1.1.26, 1.1.1.29, 1.1.99.14
   NAD + Glycolate <=> NADH + Glyoxalate + H+  (cytosol)
   Genes: TH3_RS02805 and TH3_RS02555
   KEGG R00717

9. aldehyde dehydrogenase (glyoxylate, NAD)
   H2O + NAD + Glyoxalate <=> NADH + 2 H+ + Oxalate  (cytosol)
   Genes: adh and TH3_RS17585 and TH3_RS10895 and TH3_RS10225 and TH3_RS09190

10. (3S)-3-carboxy-3-hydroxypropanoyl-CoA glyoxylate-lyase (acetyl-CoA-forming), EC 4.1.3.24
   Malyl-CoA <=> Acetyl-CoA + Glyoxalate  (cytosol)
   Genes: TH3_RS02710
   KEGG R00473

11. 10-Formyltetrahydrofolate amidohydrolase, EC 3.5.1.10
   H2O + 10-Formyltetrahydrofolate => Formate + H+ + Tetrahydrofolate  (cytosol)
   Genes: purU and purU
   KEGG R00944

12. Formate:NAD+ oxidoreductase, EC 1.17.1.9, 1.2.1.2
   NAD + Formate => NADH + CO2  (cytosol)
   Genes: fdhD
   KEGG R00519

13. L-Glutamate:ferredoxin oxidoreductase (transaminating), EC 1.4.7.1
   2 L-Glutamate + 2 Oxidizedferredoxin <=> 2-Oxoglutarate + L-Glutamine + 2 H+ + 2 Reducedferredoxin  (cytosol)
   Genes: TH3_RS15890
   KEGG R00021

14. 2-Phosphoglycolate phosphohydrolase, EC 3.1.3.18
   H2O + 2-Phosphoglycolate => Phosphate + Glycolate  (cytosol)
   Genes: TH3_RS12655
   KEGG R01334

15. Glycolate:oxygen 2-oxidoreductase, EC 1.1.3.15
   O2 + Glycolate => H2O2 + Glyoxalate  (cytosol)
   Genes: TH3_RS18150
   KEGG R00475

16. glycolaldehyde:NAD+ oxidoreductase, EC 1.2.1.21
   H2O + NAD + Glycolaldehyde => NADH + 2 H+ + Glycolate  (cytosol)
   KEGG R01333

Subsystem: Glyoxylate and dicarboxylate metabolism